One subsystem of AGORA2 Streptococcus pneumoniae GA41410, a genome-scale metabolic model of Streptococcus pneumoniae GA41410, version 2.01: 51 reactions and 20 genes.

1. CDP-glycerol polyglycerophosphate glycerophosphotransferase
   N-Acetyl-beta-D-mannosaminyl-1,4-N-acetyl-D- glucosaminyldiphosphoundecaprenol + 45 CDPglycerol <=> 45 CMP + 45 proton + Prenol-45n teichoic acid  (cytosol)

2. D-alanine-polyphosphoribitol ligase
   45 D-alanine + 45 ATP + Prenol-45n teichoic acid => 45 AMP + 45 Water + 45 Diphosphate + Prenol-45n teichoic acid-alanine substituted  (cytosol)
   Genes: SPAR70_RS15530 and SPAR70_RS15545 and SPAR70_RS15535 and SPAR70_RS15540

3. Teichoic acid D-alanine substituted export
   Peptidoglycan polymer (n-1 subunits) + Prenol-45n teichoic acid-alanine substituted <=> glycerol teichoic acid (n=45), linked, D-ala substituted + Undecaprenyl phosphate  (cytosol)

4. UDP-N-acetylglucosamine:undecaprenylphosphate N-acetylglucosamine -1-phosphate transferase, EC 2.7.8.33
   UDP-N-acetyl-alpha-D-glucosamine(2-) + Undecaprenyl phosphate => UMP + Undecaprenyl diphospho N-acetyl-glucosamine  (cytosol)

5. Minor teichoic acid synthesis (n=30)
   Water + 30 UDP-N-acetyl-D-galactosamine(2-) + 30 UDPglucose <=> minor teichoic acid (acetylgalactosamine glucose phosphate, n=30) + 30 UDP + 30 UMP  (cytosol)

6. phospho-N-acetylmuramoyl-pentapeptide-transferase (gamma-glutamate), EC 2.7.8.13
   UDP-N-acetylmuramoyl-L-alanyl-gamma-D-glutamyl-L-lysyl-D-alanyl-D-alanine + Undecaprenyl phosphate => Undecaprenyl-diphospho-N-acetylmuramoyl-L-alanyl-gamma-D-glutamyl-L-lysyl-D-alanyl-D-alanine + UMP  (cytosol)
   Genes: SPAR70_RS05730

7. phospho-N-acetylmuramoyl-pentapeptide-transferase (meso-2,6-diaminopimelate), EC 2.7.8.13
   Undecaprenyl phosphate + UDP-N-acetylmuramoyl-L-alanyl-D-glutamyl-meso-2,6-diaminopimeloyl-D-alanyl-D-alanine => Undecaprenyl-diphospho-N-acetylmuramoyl-L-alanyl-D-glutamyl-meso-2,6-diaminopimeloyl-D-alanyl-D-alanine + UMP  (cytosol)
   Genes: SPAR70_RS05730

8. UDP-N-acetylglucosamine-N-acetylmuramyl-(pentapeptide)pyrophosphoryl-undecaprenol N-acetylglucosamine transferase, EC 2.4.1.227
   UDP-N-acetyl-alpha-D-glucosamine(2-) + Undecaprenyl-diphospho-N-acetylmuramoyl-L-alanyl-D-glutamyl-meso-2,6-diaminopimeloyl-D-alanyl-D-alanine => proton + Undecaprenyl-diphospho-N-acetylmuramoyl-(N-acetylglucosamine)-L-ala-D-glu-meso-2,6-diaminopimeloyl-D-ala-D-ala + UDP  (cytosol)

9. glutamine synthetase (uaagmda), EC 6.3.1.2
   ATP + Ammonium + Undecaprenyl-diphospho-N-acetylmuramoyl-(N-acetylglucosamine)-L-ala-D-glu-meso-2,6-diaminopimeloyl-D-ala-D-ala => ADP + proton + hydrogenphosphate + Undecaprenyl-diphospho-N-acetylmuramoyl-(N-acetylglucosamine)-L-alanyl-D-glutaminyl-meso-2,6-diaminopimeloyl-D-alanyl-D-alanine  (cytosol)
   Genes: SPAR70_RS06595

10. Peptidoglycan subunit synthesis
   Peptidoglycan polymer (n-1 subunits) + proton + Undecaprenyl-diphospho-N-acetylmuramoyl-(N-acetylglucosamine)-L-ala-D-glu-meso-2,6-diaminopimeloyl-D-ala-D-ala => Peptidoglycan polymer (n subunits) + Carbon dioxide + Undecaprenyl diphosphate  (cytosol)
   Genes: SPAR70_RS14525 or SPAR70_RS15030 or SPAR70_RS05910

11. undecaprenyl-diphosphatase, EC 3.6.1.27
   Water + Undecaprenyl diphosphate => proton + hydrogenphosphate + Undecaprenyl phosphate  (cytosol)
   Genes: SPAR70_RS06365

12. Teichoic acid glucose substituted export
   Peptidoglycan polymer (n-1 subunits) + Prenol-45n teichoic acid-glucose substituted <=> glycerol teichoic acid (n=45), linked, glucose substituted + Undecaprenyl phosphate  (cytosol)

13. Teichoic acid unsubstituted export
   Peptidoglycan polymer (n-1 subunits) + Prenol-45n teichoic acid <=> glycerol teichoic acid (n=45), linked, unsubstituted + Undecaprenyl phosphate  (cytosol)

14. Polyglycerol-phosphate alpha-glucosyltransferase
   Prenol-45n teichoic acid + 45 UDPglucose <=> 45 proton + Prenol-45n teichoic acid-glucose substituted + 45 UDP  (cytosol)

15. glucosamine-1-phosphate N-acetyltransferase, EC 2.3.1.157
   Acetyl-CoA + D-Glucosamine 1-phosphate => N-Acetyl-D-glucosamine 1-phosphate + Coenzyme A + proton  (cytosol)
   Genes: 760811.3.972_5_4.peg

16. glutamine synthetase (uaaAgld), EC 6.3.1.2
   ATP + Ammonium + Undecaprenyl-diphospho-N-acetylmuramoyl-(N-acetylglucosamine)-L-alanyl-D-glutamyl-L-lysyl-D-alanyl-D-alanine => ADP + proton + hydrogenphosphate + Undecaprenyl-diphospho-N-acetylmuramoyl-(N-acetylglucosamine)-L-alanyl-D-glutaminyl-L-lysyl-D-alanyl-D-alanine  (cytosol)
   Genes: SPAR70_RS06595

17. glutamine synthetase (uaaGgla), EC 6.3.1.2
   ATP + Ammonium + Undecaprenyl-diphospho-N-acetylmuramoyl-(N-acetylglucosamine)-L-alanyl-gamma-D-glutamyl-L-lysyl-D-alanyl-D-alanine => ADP + proton + hydrogenphosphate + Undecaprenyl-diphospho-N-acetylmuramoyl-(N-acetylglucosamine)-L-alanyl-D-isoglutaminyl-L-lysyl-D-alanyl-D-alanine  (cytosol)
   Genes: SPAR70_RS06595

18. Hexadecanoyl(palmitoyl)-glycerol-3-phosphate O-acyltransferase
   Glycerol 3-phosphate + fa6coa,Iso-C16:0 CoA Isohexadecanoyl-CoA <=> 1-hexadecanoyl-sn-glycerol 3-phosphate + Coenzyme A  (cytosol)
   Genes: SPAR70_RS0103330 and SPAR70_RS04890

19. isoheptadecanoyl-UDP-glucosyltransferase (monoglucosyl)
   1,2-Diisoheptadecanoyl-sn-glycerol + UDPglucose <=> proton + Monoglucosyl-1,2 diisoheptadecanoylglycerol + UDP  (cytosol)

20. isoheptadecanoyl-UDP-glucosyltransferase (diglucosyl)
   Monoglucosyl-1,2 diisoheptadecanoylglycerol + UDPglucose <=> Diglucosyl-1,2 diisoheptadecanoylglycerol + proton + UDP  (cytosol)

21. isoheptadecanoyl-lipoteichoic acid synthesis (n=24), linked, unsubstituted, EC 2.7.8.12
   24 CDPglycerol + Diglucosyl-1,2 diisoheptadecanoylglycerol <=> 24 CMP + 24 proton + Isoheptadecanoyllipoteichoic acid (n=24), linked, unsubstituted  (cytosol)

22. Isoheptadecanoyl-lipoteichoic acid synthesis n=24 linked glucose substituted
   Isoheptadecanoyllipoteichoic acid (n=24), linked, unsubstituted + 24 UDPglucose <=> 24 proton + Isoheptadecanoyllipoteichoic acid (n=24), linked, glucose substituted + 24 UDP  (cytosol)

23. Isoheptadecanoyl-lipoteichoic acid synthesis n=24 unlinked D-alanine substituted
   24 D-alanine + 24 ATP + Isoheptadecanoyllipoteichoic acid (n=24), linked, unsubstituted => 24 AMP + 24 Water + Isoheptadecanoyllipoteichoic acid (n=24), linked, D-alanine substituted + 24 Diphosphate  (cytosol)
   Genes: SPAR70_RS15530

24. isoheptadecanoyl-lipoteichoic acid synthesis (n=24), linked, N-acetylglucosamine substituted, EC 2.7.8.-
   Isoheptadecanoyllipoteichoic acid (n=24), linked, unsubstituted + 24 UDP-N-acetyl-alpha-D-glucosamine(2-) <=> 24 proton + Isoheptadecanoyllipoteichoic acid (n=24), linked, N-acetyl-D-glucosamine + 24 UDP  (cytosol)

25. phosphoglucosamine mutase, EC 5.4.2.10
   D-Glucosamine 1-phosphate <=> D-Glucosamine 6-phosphate  (cytosol)
   Genes: 760811.3.1573_3.peg

26. Stearoyl-glycerol-3-phosphate O-acyltransferase
   Glycerol 3-phosphate + Stearoyl-CoA (n-C18:0CoA) => 1-octadecanoyl-sn-glycerol 3-phosphate + Coenzyme A  (cytosol)
   Genes: SPAR70_RS0103330 and SPAR70_RS04890

27. Stearoyl-UDP-glucosyltransferase monoglucosyl
   1,2-Diacyl-sn-glycerol (dioctadecanoyl, n-C18:0) + UDPglucose => proton + Monoglucosyl-1,2 distearoylglycerol + UDP  (cytosol)

28. Stearoyl-UDP-glucosyltransferase diglucosyl
   Monoglucosyl-1,2 distearoylglycerol + UDPglucose => Diglucosyl-1,2 distearoylglycerol + proton + UDP  (cytosol)

29. stearoyl-lipoteichoic acid synthesis (n=24), linked, unsubstituted, EC 2.7.8.12
   24 CDPglycerol + Diglucosyl-1,2 distearoylglycerol <=> 24 CMP + 24 proton + Stearoyllipoteichoic acid (n=24), linked, unsubstituted  (cytosol)

30. Stearoyl-lipoteichoic acsd synthesis n=24 linked glucose substituted
   Stearoyllipoteichoic acid (n=24), linked, unsubstituted + 24 UDPglucose <=> 24 proton + Stearoyllipoteichoic acid (n=24), linked, glucose substituted + 24 UDP  (cytosol)

31. Stearoyl-lipoteichoic acid synthesis n=24 unlinked D-alanine substituted
   24 D-alanine + 24 ATP + Stearoyllipoteichoic acid (n=24), linked, unsubstituted => 24 AMP + 24 Water + 24 Diphosphate + Stearoyllipoteichoic acid (n=24), linked, D-alanine substituted  (cytosol)
   Genes: SPAR70_RS15530

32. stearoyl-lipoteichoic acid synthesis (n=24), linked, N-acetylglucosamine substituted, EC 2.7.8.-
   Stearoyllipoteichoic acid (n=24), linked, unsubstituted + 24 UDP-N-acetyl-alpha-D-glucosamine(2-) <=> 24 proton + Stearoyllipoteichoic acid (n=24), linked, N-acetyl-D-glucosamine + 24 UDP  (cytosol)

33. Tetradecanoyl-CoA(myristoyl)-glycerol-3-phosphate O-acyltransferase
   Glycerol 3-phosphate + Tetradecanoyl-CoA (n-C14:0CoA) <=> 1-tetradecanoyl-sn-glycerol 3-phosphate + Coenzyme A  (cytosol)
   Genes: SPAR70_RS0103330 and SPAR70_RS04890

34. DTDP-4-Dehydrorhamnose 3, 5-Epimerase, EC 5.1.3.13
   dTDP-4-dehydro-6-deoxy-alpha-D-glucose(2-) => dTDP-4-dehydro-6-deoxy-L-mannose(2-)  (cytosol)
   Genes: SPAR70_RS05870

35. anteisoheptadecanoyl-lipoteichoic acid synthesis (n=24), linked, unsubstituted, EC 2.7.8.12
   24 CDPglycerol + Diglucosyl-1,2 dianteisoheptadecanoylglycerol <=> Anteisoheptadecanoyllipoteichoic acid (n=24), linked, unsubstituted + 24 CMP + 24 proton  (cytosol)

36. Anteisoheptadecanoyl-lipoteichoic acid synthesis n=24 linked glucose substituted
   Anteisoheptadecanoyllipoteichoic acid (n=24), linked, unsubstituted + 24 UDPglucose <=> Anteisoheptadecanoyllipoteichoic acid (n=24), linked, glucose substituted + 24 proton + 24 UDP  (cytosol)

37. Anteisoheptadecanoyl-lipoteichoic acid synthesis n=24 unlinked D-alanine substituted
   Anteisoheptadecanoyllipoteichoic acid (n=24), linked, unsubstituted + 24 D-alanine + 24 ATP => Anteisoheptadecanoyllipoteichoic acid (n=24), linked, D-alanine substituted + 24 AMP + 24 Water + 24 Diphosphate  (cytosol)
   Genes: SPAR70_RS15530

38. anteisoheptadecanoyl-lipoteichoic acid synthesis (n=24), linked, N-acetylglucosamine substituted, EC 2.7.8.-
   Anteisoheptadecanoyllipoteichoic acid (n=24), linked, unsubstituted + 24 UDP-N-acetyl-alpha-D-glucosamine(2-) <=> Anteisoheptadecanoyllipoteichoic acid (n=24), linked, N-acetyl-D-glucosamine + 24 proton + 24 UDP  (cytosol)

39. Myristoyl-lipoteichoic acid synthesis n=24 unlinked D-alanine substituted
   24 D-alanine + 24 ATP + Myristoyllipoteichoic acid (n=24), linked, unsubstituted => 24 AMP + 24 Water + Myristoyllipoteichoic acid (n=24), linked, D-alanine substituted + 24 Diphosphate  (cytosol)
   Genes: SPAR70_RS15530

40. Palmitoyl-lipoteichoic acid synthesis n=24 unlinked D-alanine substituted
   24 D-alanine + 24 ATP + Palmitoyllipoteichoic acid (n=24), linked, unsubstituted => 24 AMP + 24 Water + Palmitoyllipoteichoic acid (n=24), linked, D-alanine substituted + 24 Diphosphate  (cytosol)
   Genes: SPAR70_RS15530

41. Anteisopentadecanoyl-lipoteichoic acid synthesis n=24 unlinked D-alanine substituted
   Anteisopentadecanoyllipoteichoic acid (n=24), linked, unsubstituted + 24 D-alanine + 24 ATP => Anteisopentadecanoyllipoteichoic acid (n=24), linked, D-alanine substituted + 24 AMP + 24 Water + 24 Diphosphate  (cytosol)
   Genes: SPAR70_RS15530

42. Isotetradecanoyl-lipoteichoic acid synthesis n=24 unlinked D-alanine substituted
   24 D-alanine + 24 ATP + Isotetradecanoyllipoteichoic acid (n=24), linked, unsubstituted => 24 AMP + 24 Water + Isotetradecanoyllipoteichoic acid (n=24), linked, D-alanine substituted + 24 Diphosphate  (cytosol)
   Genes: SPAR70_RS15530

43. Isopentadecanoyl-lipoteichoic acid synthesis n=24 unlinked D-alanine substituted
   24 D-alanine + 24 ATP + Isopentadecanoyllipoteichoic acid (n=24), linked, unsubstituted => 24 AMP + 24 Water + Isopentadecanoyllipoteichoic acid (n=24), linked, D-alanine substituted + 24 Diphosphate  (cytosol)
   Genes: SPAR70_RS15530

44. Isohexadecanoyl-lipoteichoic acid synthesis n=24 unlinked D-alanine substituted
   24 D-alanine + 24 ATP + Isohexadecanoyllipoteichoic acid (n=24), linked, unsubstituted => 24 AMP + 24 Water + Isohexadecanoyllipoteichoic acid (n=24), linked, D-alanine substituted + 24 Diphosphate  (cytosol)
   Genes: SPAR70_RS15530

45. UDP-N-acetylenolpyruvoylglucosamine reductase, EC 1.1.1.158
   proton + Nicotinamide adenine dinucleotide phosphate - reduced + UDP-N-acetyl-3-O-(1-carboxyvinyl)-D-glucosamine => Nicotinamide adenine dinucleotide phosphate + UDP-N-acetylmuramate  (cytosol)
   Genes: SPAR70_RS10785

46. UDP-N-acetylmuramoyl-L-alanine synthetase, EC 6.3.2.8
   L-alanine + ATP + UDP-N-acetylmuramate => ADP + proton + hydrogenphosphate + UDP-N-acetylmuramoyl-L-alanine  (cytosol)
   Genes: SPAR70_RS11345

47. UDP-N-acetylmuramoyl-L-alanyl-D-glutamate synthetase, EC 6.3.2.9
   ATP + D-Glutamate + UDP-N-acetylmuramoyl-L-alanine => ADP + proton + hydrogenphosphate + UDP-N-acetylmuramoyl-L-alanyl-D-glutamate  (cytosol)
   Genes: SPAR70_RS07390

48. UDP-N-acetylmuramoyl-L-alanyl-D-glutamyl-meso-2,6-diaminopimelate synthetase, EC 6.3.2.13
   meso-2,6-Diaminoheptanedioate + ATP + UDP-N-acetylmuramoyl-L-alanyl-D-glutamate => ADP + proton + hydrogenphosphate + UDP-N-acetylmuramoyl-L-alanyl-D-gamma-glutamyl-meso-2,6-diaminopimelate  (cytosol)

49. UDP-N-acetylmuramoyl-L-alanyl-D-glutamyl-meso-2,6-diaminopimeloyl-D-alanyl-D-alanine synthetase, EC 6.3.2.15
   D-Alanyl-D-alanine + ATP + UDP-N-acetylmuramoyl-L-alanyl-D-gamma-glutamyl-meso-2,6-diaminopimelate => ADP + proton + hydrogenphosphate + UDP-N-acetylmuramoyl-L-alanyl-D-glutamyl-meso-2,6-diaminopimeloyl-D-alanyl-D-alanine  (cytosol)

50. Undecaprenyl diphosphate synthase, EC 2.5.1.31
   Farnesyl diphosphate + 8 Isopentenyl diphosphate => 8 Diphosphate + Undecaprenyl diphosphate  (cytosol)
   Genes: SPAR70_RS13985

51. URFGTT, EC 2.1.1.-
   2-Octaprenyl-6-methoxy-1,4-benzoquinone + S-Adenosyl-L-methionine => 2-Octaprenyl-3-methyl-6-methoxy-1,4-benzoquinone + S-Adenosyl-L-homocysteine + proton  (cytosol)
   Genes: 760811.3.1591_13.peg

Genes: SPAR70_RS15530, SPAR70_RS15545, SPAR70_RS15535, SPAR70_RS15540, 760811.3.972_5_4.peg, SPAR70_RS06595, SPAR70_RS0103330, SPAR70_RS04890, SPAR70_RS05730, SPAR70_RS14525, SPAR70_RS15030, SPAR70_RS05910, 760811.3.1573_3.peg, SPAR70_RS05870, SPAR70_RS07390, SPAR70_RS11345, SPAR70_RS10785, SPAR70_RS06365, SPAR70_RS13985, 760811.3.1591_13.peg

Subsystem: Cell wall biosynthesis